CoA synthesis in Christensenellaceae nov ERR1022455
Subsystem of AGORA2 Christensenellaceae nov ERR1022455, a genome-scale metabolic model of Christensenellaceae nov ERR1022455, version 2.01. It holds 7 reactions and 4 genes.

1. acyl-carrier protein synthase, EC 2.7.8.7
   apoprotein + CoA → acyl carrier protein + H+ + adenosine 3,5-bismonophosphate(4-)  (cytosol)

2. Pantothenate Kinase, EC 2.7.1.33
   ATP + (R)-Pantothenate → D-4-Phosphopantothenate + ADP + H+  (cytosol)
   Genes: ERR1022455.contigs.RAST.CDS.1237

3. Phosphopantothenate-Cysteine Ligase, EC 6.3.2.-, 6.3.2.5
   D-4-Phosphopantothenate + ATP + L-cysteine → N-((R)-4-Phosphopantothenoyl)-L-cysteine + AMP + H+ + Diphosphate  (cytosol)
   Genes: ERR1022455.contigs.RAST.CDS.1562

4. Phosphopantothenoylcysteine Decarboxylase, EC 4.1.1.36
   N-((R)-4-Phosphopantothenoyl)-L-cysteine + H+ → CO2 + Pantetheine 4-phosphate  (cytosol)
   Genes: ERR1022455.contigs.RAST.CDS.1562 and ERR1022455.contigs.RAST.CDS.1562

5. Phosphopantetheine Adenylyltransferase (Ec 2.7.7.3)
   ATP + H+ + Pantetheine 4-phosphate → Dephospho-CoA + Diphosphate  (cytosol)
   Genes: ERR1022455.contigs.RAST.CDS.782

6. Dephospho Coenzyme A Kinase, EC 2.7.1.24
   ATP + Dephospho-CoA → ADP + CoA + H+  (cytosol)
   Genes: ERR1022455.contigs.RAST.CDS.705

7. (R)-4-Phosphopantothenate:L-Cysteine Ligase Ec:6.3.2.5
   D-4-Phosphopantothenate + CTP + L-cysteine → N-((R)-4-Phosphopantothenoyl)-L-cysteine + CMP + H+ + Diphosphate  (cytosol)
   Genes: ERR1022455.contigs.RAST.CDS.1562

Genes: ERR1022455.contigs.RAST.CDS.705, ERR1022455.contigs.RAST.CDS.1237, ERR1022455.contigs.RAST.CDS.1562, ERR1022455.contigs.RAST.CDS.782